AGORA2 Streptococcus agalactiae GB00919: Fructose and mannose metabolism
Organism: Streptococcus agalactiae GB00919
17 reactions and 29 genes.

1. ATP:erythritol 4-phosphotransferase (ETLPT)
   ATP + Erythritol <-> ADP + D-Erythritol 4-phosphate  (cytosol)
   Genes: SAG0358_RS0110845 or glpK [WP_000093527.1]

2. Fructose-2, 6-Bisphosphate 2-Phosphatase (FBP26), EC 3.1.3.46
   beta-D-fructofuranose 2,6-bisphosphate(4-) + H2O -> D-Fructose 6-phosphate + phosphate  (cytosol)
   Genes: SAG0358_RS0107915

3. ADP:D-fructose-6-phosphate 1-phosphotransferase (ADP1P)
   ADP + D-Fructose 6-phosphate <-> AMP + D-Fructose 1,6-bisphosphate + H+  (cytosol)
   Genes: SAG0358_RS0105660 or WP_000065857.1

4. ITP:D-fructose-6-phosphate 1-phosphotransferase (ITPF6PT)
   D-Fructose 6-phosphate + ITP(3-) <-> D-Fructose 1,6-bisphosphate + H+ + IDP(3-)  (cytosol)
   Genes: SAG0358_RS0104400

5. D-Fructose-6-phosphate D-erythrose-4-phosphate-lyase (F6PE4PL), EC 4.1.2.22
   D-Fructose 6-phosphate + phosphate -> Acetyl phosphate + D-Erythrose 4-phosphate + H2O  (cytosol)
   Genes: SAG0358_RS0104535

6. Mannose-6-Phosphate Isomerase (MAN6PI), EC 5.3.1.8
   D-Mannose 6-phosphate <-> D-Fructose 6-phosphate  (cytosol)
   Genes: SAG0358_RS0109530 or SAG0358_RS0109360 or WP_001294263.1

7. UTP:D-Fructose-6-Phosphate 1-Phosphotransferase (r0191)
   D-Fructose 6-phosphate + UTP -> D-Fructose 1,6-bisphosphate + H+ + UDP  (cytosol)
   Genes: SAG0358_RS0104400

8. Fucokinase (FK), EC 2.7.1.52
   ATP + L-fucose -> ADP + L-Fucose 1-phosphate + H+  (cytosol)
   Genes: SAG0358_RS0107985 or WP_000640758.1

9. Alpha-galactosidase (EC 3.2.1.22) (MANA4)
   H2O + mannotriose (beta-1,4) <-> D-Galactose + Melibiose  (cytosol)
   Genes: WP_001122132.1 or SAG0358_RS0106495

10. Rhamnulose-1-phosphate aldolase (RMPA), EC 4.1.2.19
   L-Rhamnulose 1-phosphate <-> Dihydroxyacetone phosphate + (S)-lactaldehyde  (cytosol)
   Genes: (SAG0358_RS0106535 or WP_000221976.1) or SAG0358_RS0104535

11. D-Fructose 1-Phosphate D-Glyceraldehyde-3-Phosphate-Lyase (FBA2), EC 4.1.2.13
   D-Fructose 1-phosphate <-> Dihydroxyacetone phosphate + D-Glyceraldehyde  (cytosol)
   Genes: SAG0358_RS0105620

12. Triokinase (TRIOK), EC 2.7.1.28
   ATP + D-Glyceraldehyde -> ADP + Glyceraldehyde 3-phosphate + H+  (cytosol)
   Genes: SAG0358_RS0104275 or SAG0358_RS0100980 or SAG0358_RS0110280 or WP_000869908.1 or SAG0358_RS0111260

13. salicylaldehyde:NAD+ oxidoreductase (SCALDOR)
   H2O + NAD+ + Salicylaldehyde <-> 2 H+ + NADH + Salicylic acid, o-Hydroxybenzoic acid  (cytosol)
   Genes: SAG0358_RS0111360 or WP_000542450.1

14. xylose isomerase (XYLI2), EC 5.3.1.5
   D-glucose <-> D-Fructose  (cytosol)
   Genes: SAG0358_RS0103300 or QOR44_RS02235 [WP_000148892.1]

15. Hexokinase (D-Fructose:ATP) (HEX7), EC 2.7.1.1, 2.7.1.4
   ATP + D-Fructose -> ADP + D-Fructose 6-phosphate + H+  (cytosol)
   Genes: WP_000164273.1 or SAG0358_RS0109535

16. Ketohexokinase (KHK), EC 2.7.1.3
   ATP + D-Fructose -> ADP + D-Fructose 1-phosphate + H+  (cytosol)
   Genes: SAG0358_RS0104970

17. UTP:D-Tagatose 6-phosphate 1-phosphotransferase (r0612)
   D-Tagatose 6-phosphate + UTP <-> H+ + D-Tagatose 1,6-biphosphate + UDP  (cytosol)
   Genes: SAG0358_RS0104400

Genes: SAG0358_RS0105660, WP_000065857.1, SAG0358_RS0110845, glpK, SAG0358_RS0104535, SAG0358_RS0105620, SAG0358_RS0107915, SAG0358_RS0107985, WP_000640758.1, WP_000164273.1, SAG0358_RS0109535, SAG0358_RS0104400, SAG0358_RS0104970, SAG0358_RS0109530, SAG0358_RS0109360, WP_001294263.1, WP_001122132.1, SAG0358_RS0106495, SAG0358_RS0106535, WP_000221976.1, SAG0358_RS0111360, WP_000542450.1, SAG0358_RS0104275, SAG0358_RS0100980, SAG0358_RS0110280, WP_000869908.1, SAG0358_RS0111260, SAG0358_RS0103300, QOR44_RS02235